Pyrimidine metabolism in Clostridioides difficile 630
Subsystem of Clostridium difficile 630 (csbl/Jenior_CdifficileGENRE_2021), a genome-scale metabolic model of Clostridioides difficile 630. It holds 13 reactions and 15 genes.
The model file names no subsystems; reactions are grouped by the subsystem or pathway that their identifiers have in BiGG, VMH, KEGG or MetaCyc, so a group may be only a fragment of its pathway.

1. 2'-Deoxycytidine 5'-monophosphate phosphohydrolase (rxn01218_c), EC 3.1.3.-, 3.1.3.5
   Phosphate + Deoxycytidine => H2O + dCMP  (cytosol)
   Genes: 272563.8.peg.2660

2. dCMP aminohydrolase (rxn01217_c), EC 3.5.4.12
   H2O + H+ + dCMP => NH3 + dUMP  (cytosol)
   Genes: 272563.8.peg.1994 or 272563.8.peg.3642

3. dCTP aminohydrolase (dUMP-forming) (rxn05059_c), EC 3.5.4.30
   2 H2O + dCTP <=> PPi + NH3 + H+ + dUMP  (cytosol)
   Genes: 272563.8.peg.2558

4. 5,10-Methylenetetrahydrofolate:dUMP C-methyltransferase (rxn01520_c), EC 2.1.1.45
   5-10-Methylenetetrahydrofolate + dUMP => dTMP + Dihydrofolate  (cytosol)

5. ATP:dTMP phosphotransferase (rxn01513_c), EC 2.7.4.12, 2.7.4.13, 2.7.4.9
   ATP + H+ + dTMP => ADP + dTDP  (cytosol)
   Genes: 272563.8.peg.3718

6. ITP:cytidine 5'-phosphotransferase (rxn00707_c), EC 2.7.1.48
   ITP + Cytidine <=> CMP + H+ + IDP  (cytosol)
   Genes: 272563.8.peg.1906 or 272563.8.peg.2144

7. Cytidine aminohydrolase (rxn01368_c), EC 3.5.4.5
   H2O + H+ + Cytidine => NH3 + Uridine  (cytosol)
   Genes: 272563.8.peg.2558 or 272563.8.peg.757

8. Uridine:phosphate alpha-D-ribosyltransferase (rxn01366_c), EC 2.4.2.2, 2.4.2.3
   Phosphate + Uridine <=> Uracil + Ribose 1-phosphate  (cytosol)
   Genes: 272563.8.peg.1284

9. UMP:diphosphate phospho-alpha-D-ribosyltransferase (rxn00711_c), EC 2.4.2.9
   Uracil + PRPP => PPi + H+ + UMP  (cytosol)
   Genes: 272563.8.peg.2720 and 272563.8.peg.3645

10. deoxyuridine:orthophosphate 2-deoxy-D-ribosyltransferase (rxn01799_c), EC 2.4.2.1, 2.4.2.23, 2.4.2.3
   Phosphate + Deoxyuridine <=> Uracil + deoxyribose-1-phosphate  (cytosol)
   Genes: 272563.8.peg.1283 or 272563.8.peg.1284

11. NADPH:oxidized-thioredoxin oxidoreductase (rxn05289_c), EC 1.6.4.5, 1.8.1.9
   NADPH + H+ + trdox <=> NADP + trdrd  (cytosol)
   Genes: 272563.8.peg.1769 or 272563.8.peg.2227 or 272563.8.peg.2471

12. Fumarate dependent DHORD (rxn13251_c), EC 1.3.98.1
   2 H+ + Fumarate + S-Dihydroorotate <=> Succinate + Orotate  (cytosol)

13. CTP diphosphohydrolase (diphosphate-forming) (rxn00367_c), EC 3.6.1.-, 3.6.1.65, 3.6.1.8
   H2O + CTP <=> PPi + CMP + 2 H+  (cytosol)